Vitamin B6 metabolism in Rhodopseudomonas palustris BisA53
Subsystem of KBase model GCF_000014825.1, a genome-scale metabolic model of Rhodopseudomonas palustris BisA53. It holds 8 reactions and 6 genes.
The model file names no subsystems; reactions are grouped by the subsystem or pathway that their identifiers have in BiGG, VMH, KEGG or MetaCyc, so a group may be only a fragment of its pathway.

reaction | equation | compartment | EC | gene rule | PMID
rxn04070_c0: pyridoxine 5'-phosphate synthase | 1-deoxy-D-xylulose5-phosphate + 3-Amino-2-oxopropyl phosphate => 2 H2O + Phosphate + H+ + Pyridoxine phosphate | cytosol | 2.6.99.2 | RPE_RS15195 | -
rxn00209_c0: Pyridoxine 5-phosphate:oxygen oxidoreductase (deaminating) | O2 + Pyridoxine phosphate => Pyridoxal phosphate + H2O2 | cytosol | 1.4.3.5 | RPE_RS22950 | -
rxn01331_c0: D-erythrose 4-phosphate:NAD+ oxidoreductase | H2O + NAD + D-Erythrose4-phosphate => NADH + 2 H+ + 4-Phosphoerythronate | cytosol | 1.2.1.72 | RPE_RS23620 | -
rxn00208_c0: Pyridoxamine-5'-phosphate:oxygen oxidoreductase (deaminating) | H2O + O2 + Pyridoxamine phosphate => NH3 + Pyridoxal phosphate + H2O2 | cytosol | 1.4.3.5 | RPE_RS22950 | -
rxn03951_c0: NAD-dependent threonine 4-phosphate dehydrogenase | NAD + 4-(Phosphonooxy)-threonine <=> NADH + H+ + 2-Amino-3-oxo-4-phosphonooxybutyrate | cytosol | 1.1.1.262 | RPE_RS16535 | -
rxn03446_c0: O-Phospho-4-hydroxy-L-threonine phospho-lyase (adding water) | H2O + 4-(Phosphonooxy)-threonine => Phosphate + 4-Hydroxy-L-threonine | cytosol | 4.2.3.1 | RPE_RS23775 | -
rxn03445_c0: O-Phospho-4-hydroxy-L-threonine:2-oxoglutarate aminotransferase | 2-Oxoglutarate + 4-(Phosphonooxy)-threonine <=> L-Glutamate + 2-Oxo-3-hydroxy-4-phosphobutanoate | cytosol | 2.6.1.52 | RPE_RS20800 | -
rxn05144_c0: Pyridoxal 5-phosphate synthase | L-Glutamine + Glyceraldehyde3-phosphate + D-Ribulose5-phosphate => 3 H2O + Phosphate + Pyridoxal phosphate + L-Glutamate + H+ | cytosol | - | - | -